One subsystem of Escherichia coli str. K-12 substr. MG1655 (csbl/Jenior_RIPTiDe_2020), a genome-scale metabolic model of Escherichia coli str. K-12 substr. MG1655: 4 reactions and 6 genes.

- L-Alanine => D-Alanine in the cytosol. Alanine racemase (EC 5.1.1.1), encoded by dadX or alr.
- 2-Oxoglutarate + L-Alanine <=> L-Glutamate + Pyruvate in the cytosol. L-alanine transaminase (EC 2.6.1.2), encoded by alaA or alaC.
- L-Glutamate + Oxaloacetate => 2-Oxoglutarate + L-Aspartate in the cytosol. Aspartate transaminase (EC 2.6.1.1), encoded by aspC.
- L-Aspartate + ATP + Ammonium => AMP + L-Asparagine + H+ + Diphosphate in the cytosol. Asparagine synthetase (EC 6.3.1.1, 6.3.5.4), encoded by asnA.

Genes: dadX, alr, alaA, alaC, asnA, aspC

Subsystem: Alanine and Aspartate Metabolism